De Novo Triacylglycerol Biosynthesis TG(18:4(6Z,9Z,12Z,15Z)/15:0/20:5(5Z,8Z,11Z,14Z,17Z)) (SMP0138786, PW140454)

Organism: Mus musculus
Category: Metabolite Pathway / Metabolic
Propagated by homology from PW026650

Description
A triglyceride (TG, triacylglycerol, TAG, or triacylglyceride) is an ester derived from glycerol and three fatty acids. Triglycerides are the main constituents of body fat in humans and other animals, as well as vegetable fat. They are also present in the blood to enable the bidirectional transference of adipose fat and blood glucose from the liver, and are a major component of human skin oils. (Wikipedia) De novo biosynthesis of triglycerides is also known as the phosphatidic acid pathway, and it is mainly associated with the liver and adipose tissue. All membrane-localized enzymes are coloured dark green in the image. First, dihydroxyacetone phosphate (or glycerone phosphate) from glycolysis is used by the cytosolic enzyme glycerol-3-phosphate dehydrogenase [NAD(+)] to synthesize sn-glycerol 3-phosphate. Second, the mitochondrial outer membrane enzyme glycerol-3-phosphate acyltransferase esterifies an acyl-group to the sn-1 position of sn-glycerol 3-phosphate to form 1-acyl-sn-glycerol 3-phosphate (lysophosphatidic acid or LPA). The next three steps are localized to the endoplasmic reticulum membrane. The enzyme 1-acyl-sn-glycerol-3-phosphate acyltransferase converts LPA into phosphatidic acid (1,2-diacyl-sn-glycerol 3-phosphate) by esterifying an acyl-group to the sn-2 position of the glycerol backbone. Next, magnesium-dependent phosphatidate phosphatase catalyzes the conversion of phosphatidic acid into diacylglycerol. Last, the enzyme diacylglycerol O-acyltransferase synthesizes triacylglycerol from diacylglycerol and a fatty acyl-CoA.

Proteins
Glycerol-3-phosphate dehydrogenase [NAD(+)], cytoplasmic (Gpd1, P13707); Glycerol-3-phosphate dehydrogenase [NAD(+)], cytoplasmic (Gpd1, Q5DTS5); Glycerol-3-phosphate acyltransferase; 1-acyl-sn-glycerol-3-phosphate acyltransferase

Genes in the diagram
Gpam, Agpat1, Lpin1, Dgat1

Metabolites
Coenzyme A; DG(18:4(6Z,9Z,12Z,15Z)/15:0/0:0); Dihydroxyacetone phosphate; Eicosapentaenoyl-CoA; Glycerol 3-phosphate; Hydrogen Ion; LysoPA(18:4(6Z,9Z,12Z,15Z)/0:0); NAD; NADH; PA(18:4(6Z,9Z,12Z,15Z)/15:0); Pentadecanoyl-CoA; Phosphate; Stearidonoyl-CoA; TG(18:4(6Z,9Z,12Z,15Z)/15:0/20:5(5Z,8Z,11Z,14Z,17Z)); Water

Reactions among these elements
1. Dihydroxyacetone phosphate + NADH => Glycerol 3-phosphate + NAD; enzyme: Glycerol-3-phosphate dehydrogenase [NAD(+)], cytoplasmic (Gpd1)
2. Stearidonoyl-CoA + Glycerol 3-phosphate => Coenzyme A + LysoPA(18:4(6Z,9Z,12Z,15Z)/0:0); enzyme: Glycerol-3-phosphate acyltransferase (Gpam)
3. LysoPA(18:4(6Z,9Z,12Z,15Z)/0:0) + Pentadecanoyl-CoA => Coenzyme A + PA(18:4(6Z,9Z,12Z,15Z)/15:0); enzyme: 1-Acyl-sn-glycerol-3-phosphate acyltransferase
4. PA(18:4(6Z,9Z,12Z,15Z)/15:0) + Water => DG(18:4(6Z,9Z,12Z,15Z)/15:0/0:0) + Phosphate; enzyme: Phosphatidate phosphatase
5. DG(18:4(6Z,9Z,12Z,15Z)/15:0/0:0) + Eicosapentaenoyl-CoA => TG(18:4(6Z,9Z,12Z,15Z)/15:0/20:5(5Z,8Z,11Z,14Z,17Z)) + Coenzyme A; enzyme: Diacylglycerol O-acyltransferase

References
PMID 3027100, PMID 3755721, PMID 3015943, PMID 1721057, PMID 16682971, PMID 16141072, PMID 9299423, PMID 14656967, PMID 15367102, PMID 11792863, PMID 11138012, PMID 9789033